# Virion - Bacteriophage lambda - Escherichia coli O83:H1 NRG 857C (AIEC)
KEGG pathway eln03258
Organism: Escherichia coli O83:H1 NRG 857C (AIEC) (Prokaryotes > Bacteria > Enterobacteria > Escherichia)
Genes are placed on KEGG's reference pathway by orthology. The organism may not use every step.
Class: Genetic Information Processing > Information processing in viruses

[Genes]
NRG857_05700: head decoration protein (Major capsid protein D) from bacteriophage origin [K26962]
NRG857_05695: Minor capsid protein C from bacteriophage origin [K21511; EC 3.4.21.-]
Portal protein (NRG857_05690): minor capsid protein [Contains: Protein B*] from bacteriophage origin [K26963]
NRG857_05685: putative head-tail joining protein [K26964]
NRG857_05680: putative terminase large subunit [K21512; EC 3.1.21.4]
NRG857_05675: terminase small subunit [K22014]
NRG857_05795: DNA packaging protein from bacteriophage origin [K26965]
NRG857_05800: tail attachment protein minor capsid protein FII [K26966]
NRG857_05805: putative minor tail protein [K26967]
NRG857_05810: Minor tail protein U [K26968]
NRG857_05815: Major tail protein V [K26969]
NRG857_05820: putative tail component of prophage CP-933X [K26970]
NRG857_05825: Minor tail protein T [K26971]
NRG857_05830: putative phage tail length tape measure protein [K26972]
NRG857_05835: putative minor tail protein [K26973]
NRG857_05840: tail component [K26974]
NRG857_07695: Minor tail protein L [K26974]
NRG857_05845: putative tail fiber component K of prophage [K26975]
NRG857_07690: predicted tail assembly protein [K26975]
NRG857_05850: Tail assembly protein I [K26976]
NRG857_07685: predicted tail assembly protein [K26976]
NRG857_05855: putative host specificity protein [K26977]
